Reactions with no subsystem in an organism or community that the file does not name (part 2 of 3)
Subsystem of 374_genome (pavan-kumar-s/community_modelling), a genome-scale metabolic model of an organism or community that the file does not name. It holds 436 reactions and 66 genes.

133. L-rhamnose transport via proton symport (rxn05646_c0)
   H+ [extracellular space] + L-Rhamnose [extracellular space] <-> H+ [cytosol] + L-Rhamnose [cytosol]
   Genes: NODE_2_380265_379285

134. sucrose transport via PEP:Pyr PTS (rxn05655_c0)
   Phosphoenolpyruvate [cytosol] + Sucrose [extracellular space] -> Pyruvate [cytosol] + 6-Phosphosucrose [cytosol]
   Genes: NODE_1_457144_458553 or NODE_1_167870_169207

135. Adonitol transport in via proton symport (rxn05685_c0)
   H+ [extracellular space] + Ribitol [extracellular space] <-> H+ [cytosol] + Ribitol [cytosol]
   Genes: NODE_5_161285_160473

136. L-fucose transport via proton symport (rxn05691_c0)
   H+ [extracellular space] + L-Fucose [extracellular space] <-> H+ [cytosol] + L-Fucose [cytosol]
   Genes: NODE_1_14812_15984

137. L-alanine transport via ABC system (periplasm) (rxn08097_c0), EC 3.6.3.22
   H2O [cytosol] + ATP [cytosol] + L-Alanine [extracellular space] -> H+ [cytosol] + ADP [cytosol] + Phosphate [cytosol] + L-Alanine [cytosol]
   Genes: NODE_1_210509_209760 or NODE_2_380280_379300 or NODE_2_442805_442107 or NODE_2_381329_380373 or NODE_3_346509_345763

138. L-asparagine transport via ABC system (periplasm) (rxn08160_c0), EC 3.6.3.21
   H2O [cytosol] + ATP [cytosol] + L-Asparagine [extracellular space] -> H+ [cytosol] + ADP [cytosol] + Phosphate [cytosol] + L-Asparagine [cytosol]
   Genes: NODE_1_210470_209748 or NODE_3_346509_345763 or NODE_4_42443_41718

139. L-asparagine transport in via proton symport (rxn05508_c0)
   H+ [extracellular space] + L-Asparagine [extracellular space] <-> H+ [cytosol] + L-Asparagine [cytosol]

140. Chloride/proton antiport (rxn08233_c0)
   H+ [cytosol] + 2 Cl- [extracellular space] <-> H+ [extracellular space] + 2 Cl- [cytosol]
   Genes: NODE_1_186054_184918 or NODE_2_202042_203151

141. deoxyguanosine transport in via proton symport (periplasm) (rxn08323_c0)
   H+ [extracellular space] + Deoxyguanosine [extracellular space] <-> H+ [cytosol] + Deoxyguanosine [cytosol]
   Genes: NODE_4_97882_94430

142. D-lactate transport via proton symport (periplasm) (rxn08350_c0)
   H+ [extracellular space] + D-Lactate [extracellular space] <-> H+ [cytosol] + D-Lactate [cytosol]
   Genes: NODE_3_211825_211100

143. transport of d-lactate [extraorganism-cytosol](secondary symport) (rxn12366_c0)
   H+ [extracellular space] + D-Lactate [periplasm] <-> H+ [cytosol] + D-Lactate [cytosol]
   Genes: NODE_3_211825_211100

144. Fructose transport via PEP:Pyr PTS (f6p generating) (periplasm) (rxn08535_c0)
   Phosphoenolpyruvate [cytosol] + D-Fructose [extracellular space] -> Pyruvate [cytosol] + D-fructose-6-phosphate [cytosol]
   Genes: NODE_1_457144_458553 or NODE_2_40685_39192 or NODE_2_37737_36052 or NODE_5_163125_162145 or NODE_5_161282_160365 or NODE_5_71000_70200

145. Mercury (Hg+2) ABC transporter (periplasm) (rxn08715_c0)
   H2O [cytosol] + ATP [cytosol] + Hg2+ [cytosol] -> H+ [cytosol] + ADP [cytosol] + Phosphate [cytosol] + Hg2+ [extracellular space]
   Genes: NODE_1_611399_609627

146. K(+)-importing ATPase (rxn08762_c0), EC 3.6.3.10, 3.6.3.12, 7.2.2.d
   H2O [cytosol] + ATP [cytosol] + K+ [extracellular space] -> H+ [cytosol] + ADP [cytosol] + Phosphate [cytosol] + K+ [cytosol]
   Genes: NODE_2_174750_173053 or NODE_3_195871_193814 or NODE_5_43675_40979

147. maltotetraose transport via ABC system (periplasm) (rxn08877_c0), EC 3.6.3.18, 7.5.2.1
   H2O [cytosol] + ATP [cytosol] + Maltotetraose [extracellular space] -> H+ [cytosol] + ADP [cytosol] + Phosphate [cytosol] + Maltotetraose [cytosol]
   Genes: NODE_1_14977_16008

148. Mg2+-importing ATPase (rxn08924_c0), EC 3.6.3.2, 7.2.2.m
   H2O [cytosol] + ATP [cytosol] + Mg [extracellular space] -> H+ [cytosol] + ADP [cytosol] + Phosphate [cytosol] + Mg [cytosol]
   Genes: NODE_3_237461_240136 or NODE_5_43675_40979

149. maltose transport in via proton symport (rxn09673_c0)
   Maltose [extracellular space] + H+ [extracellular space] <-> H+ [cytosol] + Maltose [cytosol]
   Genes: NODE_1_14977_16008 or NODE_1_11775_12956 or NODE_2_399385_397562

150. Lead (Pb+2) ABC transporter (rxn10344_c0)
   H2O [cytosol] + ATP [cytosol] + Pb [cytosol] -> H+ [cytosol] + ADP [cytosol] + Phosphate [cytosol] + Pb [extracellular space]
   Genes: NODE_1_481196_478818 or NODE_1_611399_609627

151. H+/K+ gastric/non-gastric P-ATPase and ABC ATPase (rxn10558_c0)
   H2O [cytosol] + ATP [cytosol] + K+ [extracellular space] -> ADP [cytosol] + Phosphate [cytosol] + H+ [extracellular space] + K+ [cytosol]
   Genes: NODE_2_174750_173053 or NODE_3_195871_193814 or NODE_5_43675_40979

152. Na+/K+-exchanging ATPase (rxn10578_c0)
   H2O [cytosol] + ATP [cytosol] + Na+ [cytosol] + K+ [extracellular space] -> H+ [cytosol] + ADP [cytosol] + Phosphate [cytosol] + Na+ [extracellular space] + K+ [cytosol]
   Genes: NODE_2_174750_173053 or NODE_3_195871_193814 or NODE_5_43675_40979

153. potassium sodium antiporter (rxn10820_c0)
   Na+ [extracellular space] + K+ [cytosol] <-> Na+ [cytosol] + K+ [extracellular space]
   Genes: NODE_1_84105_85196 or NODE_3_7134_9041 or NODE_4_78881_77421

154. L-arabinose transport via ABC system (rxn10822_c0)
   H2O [cytosol] + ATP [cytosol] + D-Arabinose [extracellular space] -> H+ [cytosol] + ADP [cytosol] + Phosphate [cytosol] + D-Arabinose [cytosol]
   Genes: NODE_1_14812_15984

155. D-Arabinose transport via proton symport (rxn12574_c0)
   H+ [extracellular space] + D-Arabinose [extracellular space] <-> H+ [cytosol] + D-Arabinose [cytosol]
   Genes: NODE_1_313677_314813

156. ATP phosphohydrolase (polar-amino-acid-importing) (rxn10862_c0), EC 3.6.3.21
   H2O [cytosol] + ATP [cytosol] + Glycine [extracellular space] -> H+ [cytosol] + ADP [cytosol] + Phosphate [cytosol] + Glycine [cytosol]
   Genes: NODE_1_14812_15984 or NODE_4_97882_94430

157. ATP phosphohydrolase (polar-amino-acid-importing) (rxn10883_c0), EC 3.6.3.21
   H2O [cytosol] + ATP [cytosol] + L-Serine [extracellular space] -> H+ [cytosol] + ADP [cytosol] + Phosphate [cytosol] + L-Serine [cytosol]
   Genes: NODE_2_442805_442107 or NODE_3_346509_345763

158. Phosphatidylserine syntase (n-C18:0) (rxn09210_c0), EC 2.7.8.8
   L-Serine + CDP-1,2-dioctadecanoylglycerol -> 2 H+ + CMP + phosphatidylserine dioctadecanoyl  (cytosol)

159. Phosphatidylserine decarboxylase (n-C18:0) (rxn09202_c0), EC 4.1.1.65
   2 H+ + phosphatidylserine dioctadecanoyl -> CO2 + phosphatidylethanolamine dioctadecanoyl  (cytosol)

160. isoheptadecanoyl-CDPdiacylglycerol-serine O-phosphatidyltransferase (rxn10226_c0), EC 2.7.8.8
   L-Serine + CDP-1,2-diisoheptadecanoylglycerol -> 2 H+ + CMP + Diisoheptadecanoylphosphatidylserine  (cytosol)

161. isoheptadecanoyl-phosphatidylserine decarboxylase (rxn10232_c0), EC 4.1.1.65
   2 H+ + Diisoheptadecanoylphosphatidylserine <-> CO2 + Diisoheptadecanoylphosphatidylethanolamine  (cytosol)

162. anteisoheptadecanoyl-CDPdiacylglycerol-serine O-phosphatidyltransferase (rxn10227_c0), EC 2.7.8.8
   L-Serine + CDP-1,2-dianteisoheptadecanoylglycerol -> 2 H+ + CMP + Dianteisoheptadecanoylphosphatidylserine  (cytosol)

163. anteisoheptadecanoyl-phosphatidylserine decarboxylase (rxn10233_c0), EC 4.1.1.65
   2 H+ + Dianteisoheptadecanoylphosphatidylserine <-> CO2 + Dianteisoheptadecanoylphosphatidylethanolamine  (cytosol)

164. L-serine ammonia-lyase (rxn00165_c0), EC 4.3.1.17, 4.2.1.13
   L-Serine -> NH3 + Pyruvate  (cytosol)

165. L-serine via sodium symport (periplasm) (rxn09247_c0)
   Na+ [extracellular space] + L-Serine [extracellular space] <-> L-Serine [cytosol] + Na+ [cytosol]

166. L-Serine hydro-lyase (adding homocysteine) (rxn00953_c0), EC 4.2.1.22, 4.2.1.21
   L-Serine + Homocysteine <-> H2O + Cystathionine  (cytosol)

167. rxn11140 (rxn11140_c0)
   H2O [cytosol] + ATP [cytosol] + Maltodextrin [extracellular space] -> H+ [cytosol] + ADP [cytosol] + Phosphate [cytosol] + Maltodextrin [cytosol]
   Genes: NODE_1_14812_15984

168. transport of lactate [extraorganism-cytosol](secondary symport) (rxn12365_c0)
   H+ [extracellular space] + L-Lactate [periplasm] <-> H+ [cytosol] + L-Lactate [cytosol]
   Genes: NODE_3_211825_211100

169. L-lactate reversible transport via proton symport (rxn05602_c0)
   H+ [extracellular space] + L-Lactate [extracellular space] <-> H+ [cytosol] + L-Lactate [cytosol]
   Genes: NODE_3_211825_211100

170. L-lactate transport out via proton antiport (rxn10818_c0)
   L-Lactate [cytosol] + H+ [extracellular space] -> H+ [cytosol] + L-Lactate [extracellular space]
   Genes: NODE_3_211825_211100

171. LDH-Etf complex (electron bifurcating) (rxn90054_c0), EC 1.3.1.110
   2 NAD + L-Lactate + 2 Reducedferredoxin -> 2 NADH + Pyruvate + 2 Oxidizedferredoxin  (cytosol)

172. ferredoxin hydrogenase (chemiosmosis) (rxn90057_c0), EC 1.12.7.2
   4 H+ [cytosol] + 2 Reducedferredoxin [cytosol] <-> 2 H+ [extracellular space] + 2 Oxidizedferredoxin [cytosol] + H2 [cytosol]

173. hydrogen transport via diffusion (extracellular to periplasm) (rxn08691_c0)
   H2 [cytosol] <-> H2 [extracellular space]

174. Hydrogenase (menaquinone8: 2 protons) (periplasm) (rxn08735_c0), EC 1.12.7.2
   2 H+ [cytosol] + H2 [cytosol] + Menaquinone 8 [cytosol] -> 2 H+ [extracellular space] + Menaquinol 8 [cytosol]

175. transport of benzoate [periplasm-cytosol](secondary symport) irreversible (rxn12435_c0)
   H+ [extracellular space] + Benzoate [extracellular space] <-> H+ [cytosol] + Benzoate [cytosol]
   Genes: NODE_2_442805_442107

176. NAD transport, nuclear through pores (rxn13361_c0)
   NAD [extracellular space] <-> NAD [cytosol]
   Genes: NODE_2_174750_173053

177. NADH-Ubiquinone Oxidoreductase (Na+ translocating) (rxn13753_c0)
   H+ [cytosol] + NADH [cytosol] + 2 Na+ [cytosol] + Ubiquinone-8 [cytosol] -> NAD [cytosol] + 2 Na+ [extracellular space] + Ubiquinol-8 [cytosol]
   Genes: NODE_1_84105_85196

178. 4-Aminobutyrate transport via ABC system (rxn13794_c0)
   H2O [cytosol] + ATP [cytosol] + GABA [extracellular space] -> H+ [cytosol] + ADP [cytosol] + Phosphate [cytosol] + GABA [cytosol]
   Genes: NODE_1_14941_15984

179. D-mannose transport via ABC system (rxn13849_c0)
   H2O [cytosol] + ATP [cytosol] + D-Mannose [extracellular space] -> H+ [cytosol] + ADP [cytosol] + Phosphate [cytosol] + D-Mannose [cytosol]
   Genes: NODE_1_14941_15984 or NODE_2_380271_379288

180. D-mannitol transport via ABC system (rxn13853_c0)
   H2O [cytosol] + ATP [cytosol] + D-Mannitol [extracellular space] -> H+ [cytosol] + ADP [cytosol] + Phosphate [cytosol] + D-Mannitol [cytosol]
   Genes: NODE_1_14812_15984

181. folate ABC transporter (rxn90019_c0)
   H2O [cytosol] + ATP [cytosol] + Folate [extracellular space] -> H+ [cytosol] + ADP [cytosol] + Phosphate [cytosol] + Folate [cytosol]
   Genes: NODE_1_252672_253430 or NODE_1_253707_254486

182. N acetylgalactosamine via PTS (rxn90046_c0)
   H+ [cytosol] + Phosphoenolpyruvate [cytosol] + N-Acetyl-D-chondrosamine [extracellular space] -> Pyruvate [cytosol] + N-Acetyl-D-galactosamine 6-phosphate [cytosol]
   Genes: NODE_5_163125_162145

183. H2Ot5 (rxn05319_c0)
   H2O [extracellular space] <-> H2O [cytosol]

184. Ammonia transport via diffusion (rxn05466_c0)
   NH3 [extracellular space] <-> NH3 [cytosol]

185. CO2 transporter via diffusion (rxn05467_c0)
   CO2 [extracellular space] <-> CO2 [cytosol]

186. O2 transport via diffusion (rxn05468_c0)
   O2 [extracellular space] <-> O2 [cytosol]

187. 5-Methylthio-D-ribose transport in/out via proton symport (rxn05481_c0)
   H+ [extracellular space] + 5-Methylthio-D-ribose [extracellular space] <-> H+ [cytosol] + 5-Methylthio-D-ribose [cytosol]

188. propionate transp or t in via proton symp or t (rxn05634_c0), EC 2.A.20.-.-
   H+ [extracellular space] + Propionate [extracellular space] <-> H+ [cytosol] + Propionate [cytosol]

189. Propanoyl-CoA: succinate CoA-transferase (rxn09174_c0), EC 2.8.3.-
   Propionyl-CoA + Succinate <-> Succinyl-CoA + Propionate  (cytosol)

190. Succinyl-CoA:2,3,4,5-tetrahydropyridine-2,6-dicarboxylate N-succinyltransferase (rxn03031_c0), EC 2.3.1.117
   H2O + Succinyl-CoA + tetrahydrodipicolinate -> CoA + N-Succinyl-L-2-amino-6-oxopimelate  (cytosol)

191. Urea transport via facilitate diffusion (rxn05667_c0)
   Urea [extracellular space] <-> Urea [cytosol]

192. (R)-Propane-1,2-diol transport via diffusion (extracellular to periplasm) (rxn07919_c0)
   (R)-1,2-Propanediol [cytosol] <-> (R)-1,2-Propanediol [extracellular space]

193. (S)-Propane-1,2-diol transport via diffusion (extracellular to periplasm) (rxn07921_c0)
   1,2-Propanediol [cytosol] <-> 1,2-Propanediol [extracellular space]

194. Cyanide transport via diffusion (extracellular to periplasm) (rxn08276_c0)
   HCN [cytosol] <-> HCN [extracellular space]

195. Dimethyl sulfoxide transport via diffusion (extracellular to periplasm) (rxn08358_c0)
   DMSO [cytosol] <-> DMSO [extracellular space]

196. ethanol transport via diffusion (extracellular to periplasm) (rxn08428_c0)
   Ethanol [cytosol] <-> Ethanol [extracellular space]

197. Glyceraldehyde transport via diffusion (extracellular to periplasm) (rxn08635_c0)
   D-Glyceraldehyde [cytosol] <-> D-Glyceraldehyde [extracellular space]

198. hydrogen peroxide transport via diffusion (external) (rxn08685_c0)
   H2O2 [cytosol] <-> H2O2 [extracellular space]

199. h2s transport (periplasm) (rxn08689_c0)
   H+ [cytosol] + H2S [cytosol] <-> H+ [extracellular space] + H2S [extracellular space]

200. Indole transport via diffusion (extracellular to periplasm) (rxn08751_c0)
   indol [cytosol] <-> indol [extracellular space]

201. molybdate transport via diffusion (extracellular to periplasm) (rxn08956_c0)
   Molybdate [cytosol] <-> Molybdate [extracellular space]

202. nitrious oxide transport via diffusion (extracellular to periplasm) (rxn08966_c0)
   Nitrous oxide [cytosol] <-> Nitrous oxide [extracellular space]

203. nitric oxide transport via diffusion (extracellular to periplasm) (rxn09008_c0)
   NO [cytosol] <-> NO [extracellular space]

204. propanal transport via diffusion (extracellular to periplasm) (rxn09169_c0)
   Propanal [cytosol] <-> Propanal [extracellular space]

205. Trimethylamine N-oxide transport via diffusion (extracellular to periplasm) (rxn09317_c0)
   (CH3)3NO [cytosol] <-> (CH3)3NO [extracellular space]

206. Methanethiol Transport (rxn10470_c0)
   MTTL [extracellular space] <-> MTTL [cytosol]

207. Methane Transport (rxn10471_c0)
   Methane [extracellular space] <-> Methane [cytosol]

208. CO transporter via diffusion (rxn10480_c0)
   H+ [extracellular space] + CO [cytosol] <-> H+ [cytosol] + CO [extracellular space]

209. Methanol diffusion (rxn10570_c0)
   Methanol [extracellular space] <-> Methanol [cytosol]

210. methanol:NAD+ oxidoreductase (rxn00430_c0), EC 1.1.1.244
   NAD + Methanol <-> H+ + NADH + Formaldehyde  (cytosol)

211. formaldehyde transport via diffusion (extracellular to periplasm) (rxn08461_c0)
   Formaldehyde [cytosol] <-> Formaldehyde [extracellular space]

212. Formaldehyde:NAD+ oxidoreductase (rxn00429_c0), EC 1.2.1.46
   H2O + NAD + Formaldehyde -> 2 H+ + NADH + Formate  (cytosol)

213. formate transport in via proton symport (rxn05559_c0)
   H+ [extracellular space] + Formate [extracellular space] <-> H+ [cytosol] + Formate [cytosol]

214. Nitrogen exchange, diffusion (rxn10577_c0)
   N2 [extracellular space] <-> N2 [cytosol]

215. Ex16 (rxn31154_c0)
   hn [extracellular space] <-> hn [cytosol]

216. TrnRxn_cpd03662 (rxn39175_c0)
   n-Butanol [cytosol] <-> n-Butanol [extracellular space]

217. Acetone diffusion (rxn90022_c0)
   Acetone [cytosol] <-> Acetone [extracellular space]

218. rxn90023_c0
   1,3-Propanediol [cytosol] <-> 1,3-Propanediol [extracellular space]

219. Butyrate transport via proton symport, reversible (rxn05683_c0)
   H+ [extracellular space] + Butyrate [extracellular space] <-> H+ [cytosol] + Butyrate [cytosol]

220. ATP:butanoate 1-phosphotransferase (rxn01236_c0), EC 2.7.2.14, 2.7.2.7
   ATP + Butyrate <-> ADP + Butanoylphosphate  (cytosol)

221. UDP-N-acetyl-D-glucosamine 2-epimerase (rxn00297_c0), EC 5.1.3.14
   UDP-N-acetylglucosamine <-> UDP-N-acetyl-D-mannosamine  (cytosol)

222. UDP-N-acetyl-D-mannosamine:N-acetyl-beta-D-glucosaminyldiphosphoundecaprenol beta-1,4-N-acetylmannosaminyltransferase (rxn03852_c0), EC 2.4.1.187
   Undecaprenyl diphospho N-acetyl-glucosamine + UDP-N-acetyl-D-mannosamine <-> UDP + N-Acetyl-beta-D-mannosaminyl-1,4-N-acetyl-D- glucosaminyldiphosphoundecaprenol  (cytosol)

223. CDP-glycerol:poly(glycerophosphate) glycerophosphotransferase (rxn10192_c0), EC 2.7.8.12
   45 CDPglycerol + N-Acetyl-beta-D-mannosaminyl-1,4-N-acetyl-D- glucosaminyldiphosphoundecaprenol <-> 45 H+ + 45 CMP + Prenol-45n teichoic acid  (cytosol)

224. D-alanine-poly(phosphoribitol) ligase (rxn10191_c0), EC 6.1.1.13
   45 ATP + 45 D-Alanine + Prenol-45n teichoic acid -> 90 H+ + 45 AMP + 45 PPi + Prenol-45n teichoic acid-alanine substituted  (cytosol)

225. Poly(glycerol-phosphate) alpha-glucosyltransferase (rxn10193_c0), EC 2.4.1.52
   45 UDP-glucose + Prenol-45n teichoic acid <-> 45 UDP + Prenol-45n teichoic acid-glucose substituted  (cytosol)

226. CTP:sn-glycerol-3-phosphate cytidylyltransferase (rxn00621_c0), EC 2.7.7.39
   CTP + Glycerol-3-phosphate <-> PPi + CDPglycerol  (cytosol)

227. stearoyl-lipoteichoic acid synthesis (n=24), linked, unsubstituted (rxn10291_c0), EC 2.7.8.12
   24 CDPglycerol + Diglucosyl-1,2 distearoylglycerol <-> 24 H+ + 24 CMP + Stearoyllipoteichoic acid (n=24), linked, unsubstituted  (cytosol)

228. stearoyl-lipoteichoic acid synthesis (n=24), linked, glucose substituted (rxn10300_c0), EC 2.4.1.52
   24 UDP-glucose + Stearoyllipoteichoic acid (n=24), linked, unsubstituted <-> 24 UDP + Stearoyllipoteichoic acid (n=24), linked, glucose substituted  (cytosol)

229. stearoyl-lipoteichoic acid synthesis (n=24), linked, N-acetylglucosamine substituted (rxn10309_c0), EC 2.7.8.-
   24 UDP-N-acetylglucosamine + Stearoyllipoteichoic acid (n=24), linked, unsubstituted <-> 24 UDP + Stearoyllipoteichoic acid (n=24), linked, N-acetyl-D-glucosamine  (cytosol)

230. stearoyl-lipoteichoic acid synthesis (n=24), unlinked, D-alanine substituted (rxn10318_c0)
   24 ATP + 24 D-Alanine + Stearoyllipoteichoic acid (n=24), linked, unsubstituted -> 48 H+ + 24 AMP + 24 PPi + Stearoyllipoteichoic acid (n=24), linked, D-alanine substituted  (cytosol)

231. isoheptadecanoyl-lipoteichoic acid synthesis (n=24), linked, unsubstituted (rxn10292_c0), EC 2.7.8.12
   24 CDPglycerol + Diglucosyl-1,2 diisoheptadecanoylglycerol <-> 24 H+ + 24 CMP + Isoheptadecanoyllipoteichoic acid (n=24), linked, unsubstituted  (cytosol)

232. isoheptadecanoyl-lipoteichoic acid synthesis (n=24), linked, glucose substituted (rxn10301_c0), EC 2.4.1.52
   24 UDP-glucose + Isoheptadecanoyllipoteichoic acid (n=24), linked, unsubstituted <-> 24 UDP + Isoheptadecanoyllipoteichoic acid (n=24), linked, glucose substituted  (cytosol)

233. isoheptadecanoyl-lipoteichoic acid synthesis (n=24), linked, N-acetylglucosamine substituted (rxn10310_c0), EC 2.7.8.-
   24 UDP-N-acetylglucosamine + Isoheptadecanoyllipoteichoic acid (n=24), linked, unsubstituted <-> 24 UDP + Isoheptadecanoyllipoteichoic acid (n=24), linked, N-acetyl-D-glucosamine  (cytosol)

234. isoheptadecanoyl-lipoteichoic acid synthesis (n=24), unlinked, D-alanine substituted (rxn10319_c0)
   24 ATP + 24 D-Alanine + Isoheptadecanoyllipoteichoic acid (n=24), linked, unsubstituted -> 48 H+ + 24 AMP + 24 PPi + Isoheptadecanoyllipoteichoic acid (n=24), linked, D-alanine substituted  (cytosol)

235. anteisoheptadecanoyl-lipoteichoic acid synthesis (n=24), linked, unsubstituted (rxn10293_c0), EC 2.7.8.12
   24 CDPglycerol + Diglucosyl-1,2 dianteisoheptadecanoylglycerol <-> 24 H+ + 24 CMP + Anteisoheptadecanoyllipoteichoic acid (n=24), linked, unsubstituted  (cytosol)

236. anteisoheptadecanoyl-lipoteichoic acid synthesis (n=24), linked, glucose substituted (rxn10302_c0), EC 2.4.1.52
   24 UDP-glucose + Anteisoheptadecanoyllipoteichoic acid (n=24), linked, unsubstituted <-> 24 UDP + Anteisoheptadecanoyllipoteichoic acid (n=24), linked, glucose substituted  (cytosol)

237. anteisoheptadecanoyl-lipoteichoic acid synthesis (n=24), linked, N-acetylglucosamine substituted (rxn10311_c0), EC 2.7.8.-
   24 UDP-N-acetylglucosamine + Anteisoheptadecanoyllipoteichoic acid (n=24), linked, unsubstituted <-> 24 UDP + Anteisoheptadecanoyllipoteichoic acid (n=24), linked, N-acetyl-D-glucosamine  (cytosol)

238. anteisoheptadecanoyl-lipoteichoic acid synthesis (n=24), unlinked, D-alanine substituted (rxn10320_c0)
   24 ATP + 24 D-Alanine + Anteisoheptadecanoyllipoteichoic acid (n=24), linked, unsubstituted -> 48 H+ + 24 AMP + 24 PPi + Anteisoheptadecanoyllipoteichoic acid (n=24), linked, D-alanine substituted  (cytosol)

239. Sedoheptulose-7-phosphate:D-glyceraldehyde-3-phosphate glycolaldehyde transferase (rxn01200_c0), EC 2.2.1.1
   Glyceraldehyde3-phosphate + Sedoheptulose7-phosphate <-> ribose-5-phosphate + D-Xylulose5-phosphate  (cytosol)

240. D-ribose-5-phosphate aldose-ketose-isomerase (rxn00777_c0), EC 5.3.1.6
   ribose-5-phosphate <-> D-Ribulose5-phosphate  (cytosol)

241. 5-phosphoribose pyrophosphorylase (rxn38273_c0), EC 2.7.6.1
   ATP + ribose-5-phosphate -> H+ + AMP + PRPP  (cytosol)

242. N-(5-Phospho-D-ribosyl)anthranilate:pyrophosphate phosphoribosyl-transferase (rxn00791_c0), EC 2.4.2.18
   PRPP + Anthranilate -> H+ + PPi + N-5-phosphoribosyl-anthranilate  (cytosol)

243. N-(5-Phospho-beta-D-ribosyl)anthranilate ketol-isomerase (rxn02508_c0), EC 5.3.1.24
   N-5-phosphoribosyl-anthranilate <-> 1-(2-carboxyphenylamino)-1-deoxyribulose 5-phosphate  (cytosol)

244. 4-methyl-2-oxopentanoate:NAD+ oxidoreductase (CoA-mehtylpropanoylating) (rxn01207_c0), EC 1.2.1.25
   NAD + CoA + 4MOP -> NADH + CO2 + Isovaleryl-CoA  (cytosol)

245. b-ketoacyl synthetase (Iso-C17:0) (rxn05275_c0)
   17 H+ + 12 NADPH + 6 Malonyl-CoA + Isovaleryl-CoA -> 5 H2O + 12 NADP + 6 CO2 + 7 CoA + fa11  (cytosol)

246. FACOAL170(ISO) (rxn05252_c0), EC 6.2.1.3
   ATP + CoA + fa11 -> AMP + PPi + fa11coa  (cytosol)

247. isoheptadecanoyl-glycerol-3-phosphate O-acyltransferase (rxn10205_c0), EC 2.3.1.15
   Glycerol-3-phosphate + fa11coa -> CoA + 1-isoheptadecanoyl-sn-glycerol 3-phosphate  (cytosol)

248. isoheptadecanoyl-1-acylglycerol-3-phosphate O-acyltransferase (rxn10214_c0), EC 2.3.1.51
   fa11coa + 1-isoheptadecanoyl-sn-glycerol 3-phosphate -> H+ + CoA + 1,2-diisoheptadecanoyl-sn-glycerol 3-phosphate  (cytosol)

249. isoheptadecanoyl-phosphatidate cytidylyltransferase (rxn10220_c0), EC 2.7.7.41
   CTP + 1,2-diisoheptadecanoyl-sn-glycerol 3-phosphate <-> H+ + PPi + CDP-1,2-diisoheptadecanoylglycerol  (cytosol)

250. isoheptadecanoyl-CDPdiacylglycerol:sn-glycerol-3-phosphate 3-phosphatidyltransferase (rxn10259_c0), EC 2.7.8.5
   Glycerol-3-phosphate + CDP-1,2-diisoheptadecanoylglycerol <-> CMP + Diisoheptadecanoylphosphatidylglycerophosphate  (cytosol)

251. isoheptadecanoyl-Phosphatidylglycerophosphate phosphohydrolase (rxn10265_c0), EC 3.1.3.27
   H2O + Diisoheptadecanoylphosphatidylglycerophosphate -> H+ + Phosphate + Diisoheptadecanoylphosphatidylglycerol  (cytosol)

252. isoheptadecanoyl-cardiolipin synthase (rxn10337_c0)
   2 Diisoheptadecanoylphosphatidylglycerol <-> Glycerol + Isoheptadecanoylcardiolipin (B. subtilis)  (cytosol)

253. glycerol transport in/out via diffusion reversible (rxn05581_c0)
   Glycerol [cytosol] <-> Glycerol [extracellular space]

254. glycerol transport via channel (periplasm) (rxn08658_c0)
   Glycerol [cytosol] <-> Glycerol [extracellular space]

255. stearoyl-cardiolipin synthase (rxn10336_c0)
   2 Phosphatidylglycerol dioctadecanoyl <-> Glycerol + Stearoylcardiolipin (B. subtilis)  (cytosol)

256. anteisoheptadecanoyl-cardiolipin synthase (rxn10338_c0)
   2 Dianteisoheptadecanoylphosphatidylglycerol <-> Glycerol + Anteisoheptadecanoylcardiolipin (B. subtilis)  (cytosol)

257. isoheptadecanoyl-phosphatidic acid phosphatase (rxn10238_c0), EC 3.1.3.4
   H2O + 1,2-diisoheptadecanoyl-sn-glycerol 3-phosphate -> H+ + Phosphate + 1,2-Diisoheptadecanoyl-sn-glycerol  (cytosol)

258. isoheptadecanoyl-UDP-glucosyltransferase (monoglucosyl) (rxn10283_c0)
   UDP-glucose + 1,2-Diisoheptadecanoyl-sn-glycerol <-> UDP + Monoglucosyl-1,2 diisoheptadecanoylglycerol  (cytosol)

259. isoheptadecanoyl-UDP-glucosyltransferase (diglucosyl) (rxn10274_c0)
   UDP-glucose + Monoglucosyl-1,2 diisoheptadecanoylglycerol <-> UDP + Diglucosyl-1,2 diisoheptadecanoylglycerol  (cytosol)

260. Dimethylallyl-diphosphate:isopentenyl-diphosphate (rxn01213_c0), EC 2.5.1.1
   Isopentenyldiphosphate + DMAPP <-> H+ + PPi + Geranyldiphosphate  (cytosol)

261. Geranyl-diphosphate:isopentenyl-diphosphate geranyltrans-transferase (rxn01466_c0), EC 2.5.1.10
   Isopentenyldiphosphate + Geranyldiphosphate -> H+ + PPi + Farnesyldiphosphate  (cytosol)

262. (2E,6E)-farnesyl-diphosphate:isopentenyl-diphosphate farnesyltranstransferase (adding 7 isopentenyl units) (rxn10785_c0), EC 2.5.1.91
   7 Isopentenyldiphosphate + Farnesyldiphosphate -> 7 H+ + 7 PPi + all trans Decaprenyl diphosphate  (cytosol)

263. ATP:dTMP phosphotransferase (rxn01513_c0), EC 2.7.4.12, 2.7.4.13, 2.7.4.9
   H+ + ATP + dTMP <-> ADP + dTDP  (cytosol)

264. ATP:dTDP phosphotransferase (rxn01512_c0), EC 2.7.4.6
   ATP + dTDP <-> ADP + TTP  (cytosol)

265. ATP:shikimate 3-phosphotransferase (rxn01739_c0), EC 2.7.1.71
   ATP + Shikimate -> H+ + ADP + 3-phosphoshikimate  (cytosol)

266. Shikimate:NADP+ 3-oxidoreductase (rxn01740_c0), EC 1.1.1.25
   NADP + Shikimate <-> H+ + NADPH + 3-Dehydroshikimate  (cytosol)

267. ATP:pantetheine-4'-phosphate adenylyltransferase (rxn02175_c0), EC 2.7.7.3
   ATP + Phosphopantetheine <-> PPi + Dephospho-CoA  (cytosol)

268. ATP:dephospho-CoA 3'-phosphotransferase (rxn00100_c0), EC 2.7.1.24
   ATP + Dephospho-CoA -> H+ + ADP + CoA  (cytosol)

269. 3-Dehydroquinate hydro-lyase (rxn02213_c0), EC 4.2.1.10
   5-Dehydroquinate -> H2O + 3-Dehydroshikimate  (cytosol)

270. (S)-3-methyl-2-oxopentanoate:NAD+ 2-oxidoreductase (CoA-methylbutanoylating) (rxn02269_c0), EC 1.2.1.25
   NAD + CoA + 3MOP -> NADH + CO2 + 2-Methylbutyryl-CoA  (cytosol)

271. b-ketoacyl synthetase (Anteiso-C17:0) (rxn05276_c0)
   17 H+ + 12 NADPH + 6 Malonyl-CoA + 2-Methylbutyryl-CoA -> 5 H2O + 12 NADP + 6 CO2 + 7 CoA + fa12  (cytosol)

272. FACOAL170(anteiso) (rxn05251_c0), EC 6.2.1.3
   ATP + CoA + fa12 -> AMP + PPi + fa12coa  (cytosol)

273. anteisoheptadecanoyl-glycerol-3-phosphate O-acyltransferase (rxn10206_c0), EC 2.3.1.15
   Glycerol-3-phosphate + fa12coa -> CoA + 1-anteisoheptadecanoyl-sn-glycerol 3-phosphate  (cytosol)

274. anteisoheptadecanoyl-1-acylglycerol-3-phosphate O-acyltransferase (rxn10215_c0), EC 2.3.1.51
   fa12coa + 1-anteisoheptadecanoyl-sn-glycerol 3-phosphate -> H+ + CoA + 1,2-dianteisoheptadecanoyl-sn-glycerol 3-phosphate  (cytosol)

275. anteisoheptadecanoyl-phosphatidate cytidylyltransferase (rxn10221_c0), EC 2.7.7.41
   CTP + 1,2-dianteisoheptadecanoyl-sn-glycerol 3-phosphate <-> H+ + PPi + CDP-1,2-dianteisoheptadecanoylglycerol  (cytosol)

276. anteisoheptadecanoyl-CDPdiacylglycerol:sn-glycerol-3-phosphate 3-phosphatidyltransferase (rxn10260_c0), EC 2.7.8.5
   Glycerol-3-phosphate + CDP-1,2-dianteisoheptadecanoylglycerol <-> CMP + Dianteisoheptadecanoylphosphatidylglycerophosphate  (cytosol)

277. anteisoheptadecanoyl-Phosphatidylglycerophosphate phosphohydrolase (rxn10266_c0), EC 3.1.3.27
   H2O + Dianteisoheptadecanoylphosphatidylglycerophosphate -> H+ + Phosphate + Dianteisoheptadecanoylphosphatidylglycerol  (cytosol)

278. anteisoheptadecanoyl-phosphatidic acid phosphatase (rxn10239_c0), EC 3.1.3.4
   H2O + 1,2-dianteisoheptadecanoyl-sn-glycerol 3-phosphate -> H+ + Phosphate + 1,2-Dianteisoheptadecanoyl-sn-glycerol  (cytosol)

279. anteisoheptadecanoyl-UDP-glucosyltransferase (monoglucosyl) (rxn10284_c0)
   UDP-glucose + 1,2-Dianteisoheptadecanoyl-sn-glycerol <-> UDP + Monoglucosyl-1,2 dianteisoheptadecanoylglycerol  (cytosol)